Path2Models BMID000000142396: Amino sugar and nucleotide sugar metabolism
Organism: Mycobacterium tuberculosis UT205
28 reactions and 26 genes.
The model assigns no subsystems; reactions are grouped by the KEGG pathway of their KEGG reaction, so a group may be only a fragment of its pathway. Arrows are two-way because the pipeline did not curate directions.

1. GDP-L-fucose:NADP+ 4-oxidoreductase (3,5-epimerizing), EC 1.1.1.271
   H(+) + GDP-4-dehydro-6-deoxy-alpha-D-mannose(2-) + NADPH <-> GDP-beta-L-fucose(2-) + NADP(+)  (intracellular)
   Genes: UDA_1512

2. UDP-N-acetylmuramate:NADP+ oxidoreductase, EC 1.1.1.158
   H(+) + UDP-N-acetyl-3-O-(1-carboxylatovinyl)-alpha-D-glucosamine + NADPH <-> NADP(+) + UDP-N-acetyl-alpha-D-muramate  (intracellular)
   Genes: UDA_0482

3. UDP-N-acetylmuramate:NADP+ oxidoreductase, EC 1.1.1.158
   H(+) + NADH(2-) + UDP-N-acetyl-3-O-(1-carboxylatovinyl)-alpha-D-glucosamine <-> UDP-N-acetyl-alpha-D-muramate + NAD(+)  (intracellular)
   Genes: UDA_0482

4. UDP-glucose:NAD+ 6-oxidoreductase, EC 1.1.1.22
   H2O + UDP-D-glucose(2-) + 2 NAD(+) <-> 3 H(+) + 2 NADH(2-) + UDP-alpha-D-glucuronate(3-)  (intracellular)
   Genes: UDA_0322

5. GDP-mannose 4,6-hydro-lyase (GDP-4-dehydro-6-deoxy-D-mannose-forming), EC 4.2.1.47
   H2O + GDP-4-dehydro-6-deoxy-alpha-D-mannose(2-) <-> GDP-alpha-D-mannose  (intracellular)
   Genes: UDA_0112 or UDA_1511

6. GTP:alpha-D-mannose-1-phosphate guanylyltransferase, EC 2.7.7.13
   H(+) + GTP + alpha-D-mannose 1-phosphate(2-) <-> diphosphate(3-) + GDP-alpha-D-mannose  (intracellular)
   Genes: UDA_3264c

7. GDP:D-mannose-1-phosphate guanylyltransferase, EC 2.7.7.22
   H(+) + GDP-alpha-D-mannose + phosphate <-> H(+) + GDP(2-) + alpha-D-mannose 1-phosphate(2-)  (intracellular)
   Genes: UDA_3264c

8. D-mannose 6-phosphate 1,6-phosphomutase, EC 5.4.2.8
   alpha-D-mannose 1-phosphate(2-) <-> D-mannopyranose 6-phosphate(2-)  (intracellular)
   Genes: UDA_3257c or UDA_3308

9. D-mannose-6-phosphate aldose-ketose-isomerase, EC 5.3.1.8
   beta-D-fructofuranose 6-phosphate(2-) <-> D-mannopyranose 6-phosphate(2-)  (intracellular)
   Genes: UDA_3255c

10. UTP:alpha-D-glucose-1-phosphate uridylyltransferase, EC 2.7.7.9
   H(+) + diphosphate(3-) + UDP-D-glucose(2-) <-> H(+) + UTP (3-) + alpha-D-glucose 1-phosphate(2-)  (intracellular)
   Genes: UDA_0993

11. alpha-D-Glucose 1-phosphate 1,6-phosphomutase, EC 5.4.2.10, 5.4.2.2, 5.4.2.5, 5.4.2.6, 5.4.2.8
   alpha-D-glucose 6-phosphate(2-) <-> alpha-D-glucose 1-phosphate(2-)  (intracellular)
   Genes: UDA_3068c

12. UDP-glucose:alpha-D-galactose-1-phosphate uridylyltransferase, EC 2.7.7.12
   alpha-D-galactose 1-phosphate(2-) + UDP-D-glucose(2-) <-> alpha-D-glucose 1-phosphate(2-) + UDP-alpha-D-galactose  (intracellular)
   Genes: UDA_0618

13. ATP:alpha-D-glucose-1-phosphate adenylyltransferase, EC 2.7.7.27
   H(+) + ATP + alpha-D-glucose 1-phosphate(2-) <-> diphosphate(3-) + ADP-D-glucose  (intracellular)
   Genes: UDA_1213

14. UTP:N-acetyl-alpha-D-glucosamine-1-phosphate uridylyltransferase, EC 2.7.7.23
   H(+) + diphosphate(3-) + UDP-N-acetyl-alpha-D-glucosamine(2-) <-> H(+) + UTP (3-) + N-acetyl-alpha-D-glucosamine 1-phosphate(2-)  (intracellular)
   Genes: UDA_1018c

15. Acetyl-CoA:D-glucosamine-1-phosphate N-acetyltransferase, EC 2.3.1.157
   H(+) + CoA + N-acetyl-alpha-D-glucosamine 1-phosphate(2-) <-> acetyl-CoA(4-) + alpha-D-glucosamine 1-phosphate(1-)  (intracellular)
   Genes: UDA_1018c

16. acetyl-CoA:D-glucosamine-6-phosphate N-acetyltransferase, EC 2.3.1.4
   H(+) + CoA + N-acetyl-D-glucosamine 6-phosphate <-> acetyl-CoA(4-) + 2-ammonio-2-deoxy-D-glucopyranose 6-phosphate(1-)  (intracellular)
   Genes: UDA_3332

17. L-glutamine:D-fructose-6-phosphate isomerase (deaminating), EC 2.6.1.16
   L-glutamine zwitterion + beta-D-fructofuranose 6-phosphate(2-) <-> 2-ammonio-2-deoxy-D-glucopyranose 6-phosphate(1-) + L-glutamate  (intracellular)
   Genes: UDA_3436c

18. N-Acetyl-D-glucosamine-6-phosphate amidohydrolase, EC 3.5.1.25
   H2O + N-acetyl-D-glucosamine 6-phosphate <-> acetate + 2-ammonio-2-deoxy-D-glucopyranose 6-phosphate(1-)  (intracellular)
   Genes: UDA_3332

19. D-Glucosamine 1-phosphate 1,6-phosphomutase, EC 5.4.2.10, 5.4.2.2
   alpha-D-glucosamine 1-phosphate(1-) <-> 2-ammonio-2-deoxy-D-glucopyranose 6-phosphate(1-)  (intracellular)
   Genes: UDA_3441c

20. D-glucosamine-6-phosphate aminohydrolase (ketol isomerizing), EC 3.5.99.6
   H2O + 2-ammonio-2-deoxy-D-glucopyranose 6-phosphate(1-) <-> NH4(+) + beta-D-fructofuranose 6-phosphate(2-)  (intracellular)
   Genes: UDA_3436c

21. alpha-D-Glucose 6-phosphate ketol-isomerase, EC 5.3.1.9
   beta-D-fructofuranose 6-phosphate(2-) <-> alpha-D-glucose 6-phosphate(2-)  (intracellular)
   Genes: UDA_0946c

22. ATP:alpha-D-glucose 6-phosphotransferase, EC 2.7.1.1, 2.7.1.2
   H(+) + alpha-D-glucose 6-phosphate(2-) + ADP <-> ATP + alpha-D-glucose  (intracellular)
   Genes: UDA_0650 or UDA_2702

23. Polyphosphate:D-glucose 6-phosphotransferase, EC 2.7.1.63
   an oligophosphate + alpha-D-glucose <-> an oligophosphate + alpha-D-glucose 6-phosphate(2-)  (intracellular)
   Genes: UDA_2702 or UDA_0650

24. UTP:alpha-D-galactose-1-phosphate uridylyltransferase, EC 2.7.7.10
   H(+) + diphosphate(3-) + UDP-alpha-D-galactose <-> H(+) + UTP (3-) + alpha-D-galactose 1-phosphate(2-)  (intracellular)
   Genes: UDA_0618

25. ATP:D-galactose 1-phosphotransferase, EC 2.7.1.6
   H(+) + alpha-D-galactose 1-phosphate(2-) + ADP <-> ATP + D-galactopyranose  (intracellular)
   Genes: UDA_0620

26. UDP-glucose 4-epimerase, EC 5.1.3.2
   UDP-D-glucose(2-) <-> UDP-alpha-D-galactose  (intracellular)
   Genes: UDA_0501 or UDA_0536 or UDA_3634c

27. Phosphoenolpyruvate:UDP-N-acetyl-D-glucosamine 1-carboxyvinyl-transferase, EC 2.5.1.7
   UDP-N-acetyl-alpha-D-glucosamine(2-) + phosphoenolpyruvate <-> UDP-N-acetyl-3-O-(1-carboxylatovinyl)-alpha-D-glucosamine + phosphate  (intracellular)
   Genes: UDA_1315

28. chitobiose N-acetylglucosaminohydrolase, EC 3.2.1.52
   N,N'-diacetylchitobiose + H2O <-> 2 N-acetyl-D-glucosamine  (intracellular)
   Genes: UDA_0237

Genes: UDA_0946c, UDA_3068c, UDA_0650, UDA_2702, UDA_0993, UDA_0322, UDA_3255c, UDA_3257c, UDA_3308, UDA_1512, UDA_0112, UDA_1511, UDA_3264c, UDA_0501, UDA_0536, UDA_3634c, UDA_0618, UDA_0620, UDA_3436c, UDA_1213, UDA_1018c, UDA_3332, UDA_3441c, UDA_1315, UDA_0482, UDA_0237